One subsystem of 486.36 (emmamglass/Bacterial_Pathogens_GENRE_Database), a genome-scale metabolic model of Neisseria lactamica: 19 reactions and 19 genes.
The model file names no subsystems; reactions are grouped by the subsystem or pathway that their identifiers have in BiGG, VMH, KEGG or MetaCyc, so a group may be only a fragment of its pathway.
Identifiers like nla:NLA_14900 are KEGG genes, often of other species, which seem to stand in for this genome's matching genes.

- 2-Polyprenyl-6-methoxy-1,4-benzoquinone + S-Adenosyl-L-methionine <-> 2-Polyprenyl-3-methyl-6-methoxy-1,4-benzoquinone + S-Adenosyl-homocysteine + H+ in the cytosol. R08774 (EC 2.1.1.201), encoded by nla:NLA_14900 or mbah:HYN46_13305 or apag:EIA51_02785.
- 2dmmq7 + S-Adenosyl-L-methionine <-> mql7 + S-Adenosyl-homocysteine + H+ in the cytosol. S-Adenosyl-L-Methione:Demethylmenaquinone Methyltransferase (EC 2.1.1.163), encoded by nla:NLA_14900 or mbah:HYN46_13305 or apag:EIA51_02785.
- Demethylmenaquinol + S-Adenosyl-L-methionine <-> Menaquinol + S-Adenosyl-homocysteine + H+ in the cytosol. S-adenosyl-L-methione:demethylmenaquinol methyltransferase (EC 2.1.1.163), encoded by nla:NLA_14900 or mbah:HYN46_13305 or apag:EIA51_02785.
- 2-Octaprenyl-3-methyl-5-hydroxy-6-methoxy-1,4-benzoquinone + S-Adenosyl-L-methionine <-> Ubiquinone-8 + S-Adenosyl-homocysteine + 3 H+ in the cytosol. R05614 (EC 2.1.1.64), encoded by nla:NLA_3490 or lmir:NCTC12852_01215 or ccn:H924_05950.
- 2-Octaprenyl-6-hydroxyphenol + S-Adenosyl-L-methionine <-> 2-Octaprenyl-6-methoxyphenol + S-Adenosyl-homocysteine + H+ in the cytosol. S-Adenosyl-L-Methionine:3-(All-Trans-Octaprenyl)Benzene-1,2-Diol 2-O-Methyltransferase (EC 2.1.1.222), encoded by nla:NLA_3490 or lmir:NCTC12852_01215 or ccn:H924_05950.
- 3-Polyprenylcatechol + S-Adenosyl-L-methionine <-> 2-Polyprenyl-6-methoxyphenol + S-Adenosyl-homocysteine + H+ in the cytosol. S-Adenosyl-L-Methionine:3-Polyprenylcatechol 1-O-Methyltransferase; (EC 2.1.1.-, 2.1.1.222), encoded by nla:NLA_3490 or lmir:NCTC12852_01215 or ccn:H924_05950.
- 2-Polyprenyl-3-methyl-5-hydroxy-6-methoxy-1,4-benzoquinone + S-Adenosyl-L-methionine <-> Q + S-Adenosyl-homocysteine in the cytosol. R08781 (EC 2.1.1.114, 2.1.1.64), encoded by nla:NLA_3490 or lmir:NCTC12852_01215 or ccn:H924_05950.
- NADH + H+ + mql7 <-> NAD + Menaquinol in the cytosol. Nadh:Menaquinone Oxidoreductase (EC 1.6.5.2), encoded by meth:MBMB1_1731 or esj:SJ05684_b55300 or dat:HRM2_16600.
- 2-Octaprenyl-6-methoxy-1,4-benzoquinone + S-Adenosyl-L-methionine -> 2-Octaprenyl-3-methyl-6-methoxy-1,4-benzoquinone + S-Adenosyl-homocysteine + H+ in the cytosol. rxn03397_c (EC 2.1.1.201), encoded by nla:NLA_14900 or mbah:HYN46_13305 or apag:EIA51_02785.
- Demethylphylloquinone + S-Adenosyl-L-methionine -> Vitamin K1 + S-Adenosyl-homocysteine + H+ in the cytosol. rxn04674 (EC 2.1.1.163), encoded by nla:NLA_14900 or mbah:HYN46_13305 or apag:EIA51_02785.
- Vitamin K1 + AH2 <-> Phytonadiol + A in the cytosol. Nadh:Phylloquinone Oxidoreductase (EC 1.6.5.2), encoded by meth:MBMB1_1731 or esj:SJ05684_b55300 or dat:HRM2_16600.
- 4-Hydroxybenzoyl-CoA + H2O -> 4-Hydroxybenzoate + CoA + H+ in the cytosol. 4-Hydroxybenzoyl-CoA hydrolase (EC 3.1.2.23), encoded by lch:Lcho_0444.
- Farnesylfarnesylgeraniol + 4-Hydroxybenzoate -> PPi + H+ + 3-Octaprenyl-4-hydroxybenzoate in the cytosol. All-Trans-Octaprenyl-Diphosphate:4-Hydroxybenzoate 3-Octaprenyltransferase (EC 2.5.1.-, 2.5.1.39), encoded by nme:NMB0735.
- Polyprenyl diphosphate + 4-Hydroxybenzoate <-> PPi + H+ + 4-Hydroxy-3-polyprenylbenzoate in the cytosol. Polyisopentenylpyrolinate:4-hydroxybenzoate nonaprenyltransferase (EC 2.5.1.-, 2.5.1.39), encoded by nme:NMB0735.
- 2-Polyprenylphenol + CO2 <-> 4-Hydroxy-3-polyprenylbenzoate + H+ in the cytosol. 4-hydroxy-3-polyprenylbenzoate carboxy-lyase (EC 4.1.1.-), encoded by nmp:NMBB_2221 or nla:NLA_5880.
- NADPH + O2 + H+ + 2-Octaprenylphenol -> 2-Octaprenyl-6-hydroxyphenol + H2O + NADP in the cytosol. rxn03394 (EC 1.14.13.-), encoded by nmi:NMO_1717.
- NADPH + O2 + H+ + 2-Polyprenylphenol <-> H2O + NADP + 3-Polyprenylcatechol in the cytosol. 2-polyprenylphenol,NADPH:oxygen oxidoreductase (6-hydroxylating), encoded by nmi:NMO_1717.
- Chorismate -> Pyruvate + 4-Hydroxybenzoate in the cytosol. chorismate pyruvate-lyase (4-hydroxybenzoate-forming) (EC 4.1.3.40), encoded by nmp:NMBB_0829A.
- 2-Oxoglutarate + L-Tyrosine <-> p-hydroxyphenylpyruvate + L-Glutamate in the cytosol. Tyrosine Transaminase (EC 2.6.1.1, 2.6.1.5, 2.6.1.57), encoded by nla:NLA_7010 or nmp:NMBB_1930 or nla:NLA_17000 or pmut:DPM13_18890.

Subsystem: Ubiquinone and other terpenoid-quinone biosynthesis